Cardiolipin Biosynthesis CL(i-13:0/a-21:0/i-22:0/i-18:0) (SMP0056536, PW057454)

Organism: Homo sapiens
Category: Disease

Description:
Cardiolipin (CL) is an important component of the inner mitochondrial membrane where it constitutes about 20% of the total lipid composition. It is essential for the optimal function of numerous enzymes that are involved in mitochondrial energy metabolism. (Wikipedia) Cardiolipin biosynthesis occurs mainly in the mitochondria, but there also exists an alternative synthesis route for CDP-diacylglycerol that takes place in the endoplasmic reticulum. This second route may supplement this pathway. All membrane-localized enzymes are coloured dark green in the image. First, dihydroxyacetone phosphate (or glycerone phosphate) from glycolysis is used by the cytosolic enzyme glycerol-3-phosphate dehydrogenase [NAD(+)] to synthesize sn-glycerol 3-phosphate. Second, the mitochondrial outer membrane enzyme glycerol-3-phosphate acyltransferase esterifies an acyl-group to the sn-1 position of sn-glycerol 3-phosphate to form 1-acyl-sn-glycerol 3-phosphate (lysophosphatidic acid or LPA). Third, the enzyme 1-acyl-sn-glycerol-3-phosphate acyltransferase converts LPA into phosphatidic acid (PA or 1,2-diacyl-sn-glycerol 3-phosphate) by esterifying an acyl-group to the sn-2 position of the glycerol backbone. PA is then transferred to the inner mitochondrial membrane to continue cardiolipin synthesis. Fourth, magnesium-dependent phosphatidate cytidylyltransferase catalyzes the conversion of PA into CDP-diacylglycerol. Fifth, CDP-diacylglycerol--glycerol-3-phosphate 3-phosphatidyltransferase synthesizes phosphatidylglycerophosphate (PGP). Sixth, phosphatidylglycerophosphatase and protein-tyrosine phosphatase dephosphorylates PGP to form phosphatidylglycerol (PG). Last, cardiolipin synthase catalyzes the synthesis of cardiolipin by transferring a phosphatidyl group from a second CDP-diacylglycerol to PG. It requires a divalent metal cation cofactor. Newly synthesized cardiolipins undergo remodeling, a process carried out by the enzyme tafazzin. A mutated tafazzin gene disrupts this post-synthetic remodeling and causes Barth syndrome (BTHS), an X-linked human disease (PMID: 16973164). BTHS patients seem to lack acyl specificity and consequently, many potential cardiolipin species can exist (PMID: 16226238).

Reactions and transport:
1. NADH + Dihydroxyacetone phosphate + Hydrogen Ion => NAD + Glycerol 3-phosphate; enzyme: Glycerol-3-phosphate dehydrogenase [NAD(+)], cytoplasmic (GPD1)
2. Isotridecanoyl-CoA + Glycerol 3-phosphate => Coenzyme A + LPA(i-13:0/0:0); enzyme: Glycerol-3-phosphate acyltransferase 1, mitochondrial (GPAM)
3. LPA(i-13:0/0:0) + Anteisoheneicosanoyl-CoA => Coenzyme A + PA(i-13:0/a-21:0); enzyme: 1-acyl-sn-glycerol-3-phosphate acyltransferase epsilon (AGPAT5)
4. Cytidine triphosphate + PA(i-13:0/a-21:0) => Pyrophosphate + CDP-DG(i-13:0/a-21:0); enzyme: Phosphatidate cytidylyltransferase 2 (CDS2); EC 2.7.7.41
5. CDP-DG(i-13:0/a-21:0) + Glycerol 3-phosphate => Cytidine monophosphate + PGP(i-13:0/a-21:0); enzyme: CDP-diacylglycerol--glycerol-3-phosphate 3-phosphatidyltransferase, mitochondrial (PGS1); EC 2.7.8.5
6. PGP(i-13:0/a-21:0) + Water => PG(i-13:0/a-21:0) + Phosphate; enzyme: Phosphatidylglycerophosphatase and protein-tyrosine phosphatase 1 (PTPMT1)
7. CDP-DG(i-22:0/i-18:0) + PG(i-13:0/a-21:0) => Cytidine monophosphate + CL(i-13:0/a-21:0/i-22:0/i-18:0); enzyme: Cardiolipin synthase (CRLS1)

Linked pathways:
Glycolysis via Dihydroxyacetone phosphate

Proteins:
Phosphatidate cytidylyltransferase 2 (CDS2, O95674); Cardiolipin synthase (CRLS1, Q9UJA2); CDP-diacylglycerol--glycerol-3-phosphate 3-phosphatidyltransferase, mitochondrial (PGS1, Q32NB8); Glycerol-3-phosphate acyltransferase 1, mitochondrial (GPAM, Q9HCL2); Glycerol-3-phosphate dehydrogenase [NAD(+)], cytoplasmic (GPD1, P21695); Phosphatidylglycerophosphatase and protein-tyrosine phosphatase 1 (PTPMT1, Q8WUK0); 1-acyl-sn-glycerol-3-phosphate acyltransferase epsilon (AGPAT5, Q9NUQ2)

Metabolites:
Anteisoheneicosanoyl-CoA; CDP-DG(i-13:0/a-21:0); CDP-DG(i-22:0/i-18:0); CL(i-13:0/a-21:0/i-22:0/i-18:0); Coenzyme A; Cytidine monophosphate; Cytidine triphosphate; Dihydroxyacetone phosphate; Glycerol 3-phosphate; Hydrogen Ion; Isotridecanoyl-CoA; LPA(i-13:0/0:0); NAD; NADH; PA(i-13:0/a-21:0); PG(i-13:0/a-21:0); PGP(i-13:0/a-21:0); Phosphate; Pyrophosphate; Water

References:
PMID 16678169, PMID 21173190, PMID 22409430, PMID 18238778, PMID 16460752, PMID 24549054, PMID 7772607, PMID 14702039, PMID 17974005